1496.3125.PATRIC.KEGGprot.bhi (csbl/cdifficile_diet_interactions): D-Glutamine and D-glutamate metabolism
Organism: an organism or community that the file does not name
4 reactions and 6 genes.
The model file names no subsystems; reactions are grouped by the subsystem or pathway that their identifiers have in BiGG, VMH, KEGG or MetaCyc, so a group may be only a fragment of its pathway.
The model names genes by KEGG entries, such as hht:F506_08165. These are probably homologs, not this organism's own genes.

- D-Glutamine + H2O -> NH3 + D-Glutamate in the cytosol. D-Glutamine amidohydrolase (EC 3.5.1.2, 3.5.1.35, 3.5.1.38), encoded by hht:F506_08165 or cdf:CD630_05580.
- UDP-N-acetylmuramoyl-L-alanine + D-Glutamate + ATP -> UDP-N-acetylmuramoyl-L-alanyl-D-glutamate + ADP + Phosphate + H+ in the cytosol. UDP-N-acetylmuramoyl-L-alanine:D-glutamate ligase(ADP-forming) (EC 6.3.2.9), encoded by cdc:CD196_2494 or cdf:CD630_26530.
- L-Glutamate <-> D-Glutamate in the cytosol. Glutamate Racemase (EC 5.1.1.3), encoded by cdf:CD630_35620.
- ATP + L-Alanine + UDP-MurNAc -> ADP + Phosphate + H+ + UDP-N-acetylmuramoyl-L-alanine in the cytosol. UDP-N-acetylmuramate:L-alanine ligase (ADP-forming) (EC 6.3.2.8), encoded by cdf:CD630_35180.